One subsystem of Generated from BioCyc Pathway/Genome Database (bernardnguyen/RetSynth), a genome-scale metabolic model of an organism or community that the file does not name: 4 reactions and 2 genes.

reaction | equation | compartment | EC | gene rule | PMID
2-Hydroxy-cyclohexan-1-one amidohydrolase | 6-caprolactam + H2O => 6-aminohexanoate | CCO-CYTOSOL | 3.5.2.- | - | -
rxn03797 | 6-aminohexanoate + 2-oxoglutarate <=> 6-oxohexanoate + L-glutamate | CCO-CYTOSOL | 2.6.1.- | - | -
3.5.2.12-RXN | 6-aminohexanoate cyclic dimer + H2O => 6-aminohexanoate linear dimer | CCO-CYTOSOL | 3.5.2.12 | G-4043 | -
N-(6-Aminohexanoyl)-6-aminohexanoate amidohydrolase | 6-aminohexanoate linear dimer + H2O => 2 6-aminohexanoate | CCO-CYTOSOL | 3.5.1.46 | G-4044 | -

Genes: G-4043, G-4044

Subsystem: nylon-6 oligomer degradation